45067.5 (emmamglass/PATHGENN): Chlorocyclohexane and chlorobenzene degradation
Organism: Legionella lansingensis
11 reactions and 6 genes.
The model file names no subsystems; reactions are grouped by the subsystem or pathway that their identifiers have in BiGG, VMH, KEGG or MetaCyc, so a group may be only a fragment of its pathway.
Identifiers like dia:Dtpsy_1592 are KEGG genes, often of other species, which seem to stand in for this genome's matching genes.

- 1,3,4,6-Tetrachloro-1,4-cyclohexadiene + H2O ⇌ H+ + Cl- + 2,4,5-Trichloro-2,5-cyclohexadiene-1-ol in the cytosol. 1,3,4,6-Tetrachloro-1,4-cyclohexadiene chlorohydrolase (EC 3.8.1.5), encoded by dia:Dtpsy_1592 or mii:BTJ40_09605.
- 2,4,5-Trichloro-2,5-cyclohexadiene-1-ol + H2O ⇌ Cl- + 2,5-Dichloro-2,5-cyclohexadiene-1,4-diol + H+ in the cytosol. LINB2-RXN (EC 3.8.1.5), encoded by dia:Dtpsy_1592 or mii:BTJ40_09605.
- beta-BHC + H2O ⇌ beta-2,3,4,5,6-Pentachlorocyclohexanol + H+ + Cl- in the cytosol. beta-hexachlorocyclohexane halidohydrolase (EC 3.8.1.5), encoded by dia:Dtpsy_1592 or mii:BTJ40_09605.
- H2O + beta-2,3,4,5,6-Pentachlorocyclohexanol ⇌ beta-2,3,5,6-Tetrachloro-1,4-cyclohexanediol + H+ + Cl- in the cytosol. beta-2,3,4,5,6-Pentachlorocyclohexanol halidohydrolase (EC 3.8.1.5), encoded by dia:Dtpsy_1592 or mii:BTJ40_09605.
- 3-Chloro-cis,cis-muconate + H+ ⇌ Protoanemonin + CO2 + Cl- in the cytosol. rxn03691 (EC 5.5.1.1), encoded by cgl:NCgl2318.
- H2O + Protoanemonin ⇌ cis-Acetylacrylate + H+ in the cytosol. Protoanemonin lactonohydrolase (EC 3.1.1.45), encoded by ann:EH233_18185 or age:AA314_09908.
- trans-4-Carboxymethylenebut-2-en-4-olide + H2O ⇌ Maleylacetate + H+ in the cytosol. 4-carboxymethylenebut-2-en-4-olide lactonohydrolase (EC 3.1.1.45), encoded by ann:EH233_18185 or age:AA314_09908.
- 4-Carboxymethylenebut-2-en-4-olide + H2O ⇌ H+ + Maleylacetate in the cytosol. 4-Carboxymethylenebut-2-en-4-olide lactonohydrolase (EC 3.1.1.45), encoded by ann:EH233_18185 or age:AA314_09908.
- 2,5-Dichloro-carboxymethylenebut-2-en-4-olide + H2O → 2,5-Dichloro-4-oxohex-2-enedioate + H+ in the cytosol. 4-carboxymethylenebut-2-en-4-olide lactonohydrolase (EC 3.1.1.45), encoded by ann:EH233_18185 or age:AA314_09908.
- 2,3,5-Trichlorodienelactone + H2O → 2,3,5-Trichloromaleylacetate + H+ in the cytosol. 2,3,5-trichlorodienelactone lactonohydrolase (EC 3.1.1.45), encoded by ann:EH233_18185 or age:AA314_09908.
- 4-Chlorocatechol + O2 → 5-Chloro-2-hydroxymuconic semialdehyde + H+ in the cytosol. rxn03706 (EC 1.13.11.2), encoded by mmyr:MXMO3_00061.

Genes: dia:Dtpsy_1592, mii:BTJ40_09605, cgl:NCgl2318, ann:EH233_18185, age:AA314_09908, mmyr:MXMO3_00061